One subsystem of Gut microbiome atlas model msp_0032, a genome-scale metabolic model of Alistipes onderdonkii (metagenomic species pangenome msp_0032): 14 reactions.
The model file names no subsystems; reactions are grouped by the subsystem or pathway that their identifiers have in BiGG, VMH, KEGG or MetaCyc, so a group may be only a fragment of its pathway.

1. D-Glucitol:NAD+ 2-oxidoreductase, EC 1.1.1.14, 1.1.1.15
   NAD + Sorbitol <-> NADH + H+ + D-Fructose  (cytosol)

2. Protein-N(pai)-phosphohistidine:sugar N(pai)-phosphotransferase, EC 2.7.1.69
   H+ + D-Fructose + Protein N-pros-phosphohistidine -> D-fructose-1-phosphate + Protein histidine  (cytosol)

3. D-Fructose 1-phosphate D-glyceraldehyde-3-phosphate-lyase, EC 4.1.2.13
   D-fructose-1-phosphate -> Glycerone-phosphate + D-Glyceraldehyde  (cytosol)

4. L-Rhamnulose-1-phosphate lactaldehyde-lyase, EC 4.1.2.19
   L-Rhamnulose 1-phosphate <-> Glycerone-phosphate + L-Lactaldehyde  (cytosol)

5. ATP:D-glucose 6-phosphotransferase, EC 2.7.1.1, 2.7.1.7
   ATP + D-Mannose -> ADP + D-mannose-6-phosphate  (cytosol)

6. D-Mannose 6-phosphate 1,6-phosphomutase, EC 5.4.2.8
   D-mannose-6-phosphate <-> D-Mannose1-phosphate  (cytosol)

7. GTP:alpha-D-mannose-1-phosphate guanylyltransferase, EC 2.7.7.13
   GTP + D-Mannose1-phosphate <-> PPi + GDP-mannose  (cytosol)

8. GDPmannose 4,6-hydro-lyase, EC 4.2.1.47
   GDP-mannose -> H2O + GDP-4-dehydro-D-rhamnose  (cytosol)

9. GDP-L-fucose:NADP+ 4-oxidoreductase (3,5-epimerizing), EC 1.1.1.271
   NADPH + H+ + GDP-4-dehydro-D-rhamnose -> NADP + GDP-L-fucose  (cytosol)

10. L-Rhamnose ketol-isomerase, EC 5.3.1.14
   L-Rhamnose <-> L-Rhamnulose  (cytosol)

11. ATP:L-rhamnulose 1-phosphotransferase, EC 2.7.1.5
   ATP + L-Rhamnulose <-> ADP + L-Rhamnulose 1-phosphate  (cytosol)

12. L-Fucose ketol-isomerase, EC 5.3.1.25
   L-Fucose <-> L-Fuculose  (cytosol)

13. Protein-N(pai)-phosphohistidine:sugar N(pai)-phosphotransferase, EC 2.7.1.69
   H+ + D-Mannose + Protein N-pros-phosphohistidine -> D-mannose-6-phosphate + Protein histidine  (cytosol)

14. Protein-N(pai)-phosphohistidine:sugar N(pai)-phosphotransferase, EC 2.7.1.69
   H+ + D-Mannitol + Protein N-pros-phosphohistidine -> D-mannitol-1-phosphate + Protein histidine  (cytosol)

Subsystem: Fructose and mannose metabolism